One subsystem of A. oryzae genome-scale model (opencobra/cobratoolbox), a genome-scale metabolic model of an organism or community that the file does not name: 102 reactions and 24 genes.

- acetyl-CoA_C23H38N7O17P3S + acyl-carrier protein_HSR -> acetyl-[acp]_C2H3OSR + coenzyme A_C21H36N7O16P3S in the cytosol. Acetyl coenzyme A-acyl-carrier-protein transacylase (EC 2.3.1.38), encoded by AO090124000084.
- acetyl-[acp]_C2H3OSR + malonyl-[acp]_C3H3O3SR -> 3-oxoacyl-[acp]_C3H2O2SR2 + CO2_CO2 + acyl-carrier protein_HSR in the cytosol. 3-oxoacyl-[acyl-carrier-protein] synthase I (EC 2.3.1.41), encoded by AO090001000695.
- 3-oxoacyl-[acp]_C3H2O2SR2 + NADPH_C21H30N7O17P3 <-> 3-hydroxybutyryl-[acp]_C4H7O2SR + NADP(+)_C21H28N7O17P3 in the cytosol. 3-oxoacyl-[acyl-carrier-protein] reductase (EC 1.1.1.100), encoded by AO090023000924 and AO090023000082 and AO090003000520 and AO090005000145 and AO090010000429 and AO090011000370.
- 3-hydroxybutyryl-[acp]_C4H7O2SR <-> trans-but-2-enoyl-[acp]_C4H5OSR + H2O_H2O in the cytosol. Acetyl coenzyme A-acyl-carrier-protein transacylase (EC 4.2.1.58), encoded by AO090124000084.
- 3-hydroxybutyryl-[acp]_C4H7O2SR <-> trans-but-2-enoyl-[acp]_C4H5OSR + H2O_H2O in the cytosol. Acetyl coenzyme A-acyl-carrier-protein transacylase (EC 4.2.1.58), encoded by AO090011000040.
- trans-but-2-enoyl-[acp]_C4H5OSR + NADPH_C21H30N7O17P3 <-> butyryl-[acp]_C4H7OSR + NADP(+)_C21H28N7O17P3 in the cytosol. Acetyl coenzyme A-acyl-carrier-protein transacylase (EC 1.3.1.9), encoded by AO090124000084.
- trans-but-2-enoyl-[acp]_C4H5OSR + NADPH_C21H30N7O17P3 <-> butyryl-[acp]_C4H7OSR + NADP(+)_C21H28N7O17P3 in the cytosol. Acetyl coenzyme A-acyl-carrier-protein transacylase (EC 1.3.1.9), encoded by AO090011000040.
- butyryl-[acp]_C4H7OSR + malonyl-[acp]_C3H3O3SR -> 3-oxohexanoyl-[acp]_C6H9O2SR + CO2_CO2 + acyl-carrier protein_HSR in the cytosol. 3-oxoacyl-[acyl-carrier-protein] synthase I (EC 2.3.1.41), encoded by AO090001000695.
- acetyl-CoA_C23H38N7O17P3S + acyl-carrier protein_HSR -> acetyl-[acp]_C2H3OSR + coenzyme A_C21H36N7O16P3S in the cytosol. Acetyl coenzyme A-acyl-carrier-protein transacylase (EC 2.3.1.38), encoded by AO090011000040.
- acetyl-[acp]_C2H3OSR + malonyl-[acp]_C3H3O3SR + 2 NADPH_C21H30N7O17P3 -> butyryl-[acp]_C4H7OSR + CO2_CO2 + H2O_H2O + 2 NADP(+)_C21H28N7O17P3 + acyl-carrier protein_HSR in the cytosol. Fatty-acid synthase (EC 2.3.1.85), encoded by AO090010000107 and AO090010000171 and AO090026000012 and AO090124000083 and AO090010000156 and AO090011000040 and AO090124000084 and AO090011000046.
- malonyl-CoA_C24H38N7O19P3S + acyl-carrier protein_HSR <-> coenzyme A_C21H36N7O16P3S + malonyl-[acp]_C3H3O3SR in the cytosol. Malonyl CoA-acyl carrier protein transacylase (EC 2.3.1.39), encoded by AO090672000003.
- malonyl-CoA_C24H38N7O19P3S + acyl-carrier protein_HSR <-> coenzyme A_C21H36N7O16P3S + malonyl-[acp]_C3H3O3SR in the cytosol. Acetyl coenzyme A-acyl-carrier-protein transacylase (EC 2.3.1.39), encoded by AO090124000084.
- malonyl-CoA_C24H38N7O19P3S + acyl-carrier protein_HSR <-> coenzyme A_C21H36N7O16P3S + malonyl-[acp]_C3H3O3SR in the cytosol. Acetyl coenzyme A-acyl-carrier-protein transacylase (EC 2.3.1.39), encoded by AO090011000040.
- butyryl-[acp]_C4H7OSR + malonyl-[acp]_C3H3O3SR + 2 NADPH_C21H30N7O17P3 -> hexanoyl-[acp]_C6H11OSR + CO2_CO2 + H2O_H2O + 2 NADP(+)_C21H28N7O17P3 + acyl-carrier protein_HSR in the cytosol. Fatty-acid synthase (EC 2.3.1.85), encoded by AO090010000107 and AO090010000171 and AO090026000012 and AO090124000083 and AO090010000156 and AO090011000040 and AO090124000084 and AO090011000046.
- trans-hex-2-enoyl-[acp]_C6H9OSR + NADPH_C21H30N7O17P3 <-> hexanoyl-[acp]_C6H11OSR + NADP(+)_C21H28N7O17P3 in the cytosol. Acetyl coenzyme A-acyl-carrier-protein transacylase (EC 1.3.1.9), encoded by AO090124000084.
- trans-hex-2-enoyl-[acp]_C6H9OSR + NADPH_C21H30N7O17P3 <-> hexanoyl-[acp]_C6H11OSR + NADP(+)_C21H28N7O17P3 in the cytosol. Acetyl coenzyme A-acyl-carrier-protein transacylase (EC 1.3.1.9), encoded by AO090011000040.
- hexanoyl-[acp]_C6H11OSR + malonyl-[acp]_C3H3O3SR -> 3-oxooctanoyl-[acp]_C8H13O2SR + CO2_CO2 + acyl-carrier protein_HSR in the cytosol. 3-oxoacyl-[acyl-carrier-protein] synthase I (EC 2.3.1.41), encoded by AO090001000695.
- 3-oxooctanoyl-[acp]_C8H13O2SR + NADPH_C21H30N7O17P3 <-> 3-hydroxyoctanoyl-[acp]_C8H15O2SR + NADP(+)_C21H28N7O17P3 in the cytosol. 3-oxoacyl-[acyl-carrier-protein] reductase (EC 1.1.1.100), encoded by AO090023000924 and AO090023000082 and AO090003000520 and AO090005000145 and AO090010000429 and AO090011000370.
- 3-hydroxyoctanoyl-[acp]_C8H15O2SR <-> trans-oct-2-enoyl-[acp]_C8H13OSR + H2O_H2O in the cytosol. Acetyl coenzyme A-acyl-carrier-protein transacylase (EC 4.2.1.58), encoded by AO090124000084.
- 3-hydroxyoctanoyl-[acp]_C8H15O2SR <-> trans-oct-2-enoyl-[acp]_C8H13OSR + H2O_H2O in the cytosol. Acetyl coenzyme A-acyl-carrier-protein transacylase (EC 4.2.1.58), encoded by AO090011000040.
- trans-oct-2-enoyl-[acp]_C8H13OSR + NADPH_C21H30N7O17P3 <-> octanoyl-[acp]_C8H15OSR + NADP(+)_C21H28N7O17P3 in the cytosol. Acetyl coenzyme A-acyl-carrier-protein transacylase (EC 1.3.1.9), encoded by AO090124000084.
- trans-oct-2-enoyl-[acp]_C8H13OSR + NADPH_C21H30N7O17P3 <-> octanoyl-[acp]_C8H15OSR + NADP(+)_C21H28N7O17P3 in the cytosol. Acetyl coenzyme A-acyl-carrier-protein transacylase (EC 1.3.1.9), encoded by AO090011000040.
- octanoyl-[acp]_C8H15OSR + malonyl-[acp]_C3H3O3SR -> 3-oxodecanoyl-[acp]_C10H17O2SR + CO2_CO2 + acyl-carrier protein_HSR in the cytosol. 3-oxoacyl-[acyl-carrier-protein] synthase I (EC 2.3.1.41), encoded by AO090001000695.
- 3-oxodecanoyl-[acp]_C10H17O2SR + NADPH_C21H30N7O17P3 <-> 3-hydroxydecanoyl-[acp]_C10H19O2SR + NADP(+)_C21H28N7O17P3 in the cytosol. 3-oxoacyl-[acyl-carrier-protein] reductase (EC 1.1.1.100), encoded by AO090023000924 and AO090023000082 and AO090003000520 and AO090005000145 and AO090010000429 and AO090011000370.
- 3-hydroxydecanoyl-[acp]_C10H19O2SR <-> trans-dec-2-enoyl-[acp]_C10H17OSR + H2O_H2O in the cytosol. Acetyl coenzyme A-acyl-carrier-protein transacylase (EC 4.2.1.60), encoded by AO090124000084.
- 3-hydroxydecanoyl-[acp]_C10H19O2SR <-> trans-dec-2-enoyl-[acp]_C10H17OSR + H2O_H2O in the cytosol. Acetyl coenzyme A-acyl-carrier-protein transacylase (EC 4.2.1.60), encoded by AO090011000040.
- trans-dec-2-enoyl-[acp]_C10H17OSR + NADPH_C21H30N7O17P3 <-> decanoyl-[acp]_C10H19OSR + NADP(+)_C21H28N7O17P3 in the cytosol. Acetyl coenzyme A-acyl-carrier-protein transacylase (EC 1.3.1.9), encoded by AO090124000084.
- trans-dec-2-enoyl-[acp]_C10H17OSR + NADPH_C21H30N7O17P3 <-> decanoyl-[acp]_C10H19OSR + NADP(+)_C21H28N7O17P3 in the cytosol. Acetyl coenzyme A-acyl-carrier-protein transacylase (EC 1.3.1.9), encoded by AO090011000040.
- decanoyl-[acp]_C10H19OSR + malonyl-[acp]_C3H3O3SR -> 3-oxolauroyl-[acp]_C12H21O2SR + CO2_CO2 + acyl-carrier protein_HSR in the cytosol. 3-oxoacyl-[acyl-carrier-protein] synthase I (EC 2.3.1.41), encoded by AO090001000695.
- 3-oxolauroyl-[acp]_C12H21O2SR + NADPH_C21H30N7O17P3 <-> 3-hydroxylauroyl-[acp]_C12H23O2SR + NADP(+)_C21H28N7O17P3 in the cytosol. 3-oxoacyl-[acyl-carrier-protein] reductase (EC 1.1.1.100), encoded by AO090023000924 and AO090023000082 and AO090003000520 and AO090005000145 and AO090010000429 and AO090011000370.
- 3-hydroxylauroyl-[acp]_C12H23O2SR <-> trans-dodec-2-enoyl-[acp]_C12H21OSR + H2O_H2O in the cytosol. Acetyl coenzyme A-acyl-carrier-protein transacylase (EC 4.2.1.61), encoded by AO090124000084.
- 3-hydroxylauroyl-[acp]_C12H23O2SR <-> trans-dodec-2-enoyl-[acp]_C12H21OSR + H2O_H2O in the cytosol. Acetyl coenzyme A-acyl-carrier-protein transacylase (EC 4.2.1.61), encoded by AO090011000040.
- trans-dodec-2-enoyl-[acp]_C12H21OSR + NADPH_C21H30N7O17P3 <-> lauroyl-[acp]_C12H23OSR + NADP(+)_C21H28N7O17P3 in the cytosol. Acetyl coenzyme A-acyl-carrier-protein transacylase (EC 1.3.1.9), encoded by AO090124000084.
- trans-dodec-2-enoyl-[acp]_C12H21OSR + NADPH_C21H30N7O17P3 <-> lauroyl-[acp]_C12H23OSR + NADP(+)_C21H28N7O17P3 in the cytosol. Acetyl coenzyme A-acyl-carrier-protein transacylase (EC 1.3.1.9), encoded by AO090011000040.
- lauroyl-[acp]_C12H23OSR + malonyl-[acp]_C3H3O3SR -> 3-oxomyristoyl-[acp]_C14H25O2SR + CO2_CO2 + acyl-carrier protein_HSR in the cytosol. 3-oxoacyl-[acyl-carrier-protein] synthase I (EC 2.3.1.41), encoded by AO090001000695.
- 3-oxomyristoyl-[acp]_C14H25O2SR + NADPH_C21H30N7O17P3 <-> 3-hydroxymyristoyl-[acp]_C14H27O2SR + NADP(+)_C21H28N7O17P3 in the cytosol. 3-oxoacyl-[acyl-carrier-protein] reductase (EC 1.1.1.100), encoded by AO090023000924 and AO090023000082 and AO090003000520 and AO090005000145 and AO090010000429 and AO090011000370.
- 3-hydroxymyristoyl-[acp]_C14H27O2SR <-> trans-tetradec-2-enoyl-[acp]_C14H25OSR + H2O_H2O in the cytosol. Acetyl coenzyme A-acyl-carrier-protein transacylase (EC 4.2.1.61), encoded by AO090124000084.
- 3-hydroxymyristoyl-[acp]_C14H27O2SR <-> trans-tetradec-2-enoyl-[acp]_C14H25OSR + H2O_H2O in the cytosol. Acetyl coenzyme A-acyl-carrier-protein transacylase (EC 4.2.1.61), encoded by AO090011000040.
- trans-tetradec-2-enoyl-[acp]_C14H25OSR + NADPH_C21H30N7O17P3 <-> myristoyl-[acp]_C14H27OSR + NADP(+)_C21H28N7O17P3 in the cytosol. Acetyl coenzyme A-acyl-carrier-protein transacylase (EC 1.3.1.9), encoded by AO090124000084.
- trans-tetradec-2-enoyl-[acp]_C14H25OSR + NADPH_C21H30N7O17P3 <-> myristoyl-[acp]_C14H27OSR + NADP(+)_C21H28N7O17P3 in the cytosol. Acetyl coenzyme A-acyl-carrier-protein transacylase (EC 1.3.1.9), encoded by AO090011000040.
- myristoyl-[acp]_C14H27OSR + malonyl-[acp]_C3H3O3SR -> 3-oxopalmitoyl-[acp]_C16H29O2SR + CO2_CO2 + acyl-carrier protein_HSR in the cytosol. 3-oxoacyl-[acyl-carrier-protein] synthase I (EC 2.3.1.41), encoded by AO090001000695.
- 3-oxopalmitoyl-[acp]_C16H29O2SR + NADPH_C21H30N7O17P3 <-> 3-hydroxypalmitoyl-[acp]_C16H31O2SR + NADP(+)_C21H28N7O17P3 in the cytosol. 3-oxoacyl-[acyl-carrier-protein] reductase (EC 1.1.1.100), encoded by AO090023000924 and AO090023000082 and AO090003000520 and AO090005000145 and AO090010000429 and AO090011000370.
- 3-hydroxypalmitoyl-[acp]_C16H31O2SR <-> trans-hexadec-2-enoyl-[acp]_C16H29OSR + H2O_H2O in the cytosol. Acetyl coenzyme A-acyl-carrier-protein transacylase (EC 4.2.1.61), encoded by AO090124000084.
- 3-hydroxypalmitoyl-[acp]_C16H31O2SR <-> trans-hexadec-2-enoyl-[acp]_C16H29OSR + H2O_H2O in the cytosol. Acetyl coenzyme A-acyl-carrier-protein transacylase (EC 4.2.1.61), encoded by AO090011000040.
- trans-hexadec-2-enoyl-[acp]_C16H29OSR + NADPH_C21H30N7O17P3 <-> palmitoyl-[acp]_C16H31OSR + NADP(+)_C21H28N7O17P3 in the cytosol. Acetyl coenzyme A-acyl-carrier-protein transacylase (EC 1.3.1.9), encoded by AO090124000084.
- trans-hexadec-2-enoyl-[acp]_C16H29OSR + NADPH_C21H30N7O17P3 <-> palmitoyl-[acp]_C16H31OSR + NADP(+)_C21H28N7O17P3 in the cytosol. Acetyl coenzyme A-acyl-carrier-protein transacylase (EC 1.3.1.9), encoded by AO090011000040.
- palmitoyl-[acp]_C16H31OSR + malonyl-[acp]_C3H3O3SR -> 3-oxostearoyl-[acp]_C18H33O2SR + CO2_CO2 + acyl-carrier protein_HSR in the cytosol. 3-oxoacyl-[acyl-carrier-protein] synthase I (EC 2.3.1.179), encoded by AO090001000695.
- 3-oxostearoyl-[acp]_C18H33O2SR + NADPH_C21H30N7O17P3 <-> 3-hydroxystearoyl-[acp]_C18H35O2SR + NADP(+)_C21H28N7O17P3 in the cytosol. 3-oxoacyl-[acyl-carrier-protein] reductase (EC 1.1.1.100), encoded by AO090023000924 and AO090023000082 and AO090003000520 and AO090005000145 and AO090010000429 and AO090011000370.
- 3-hydroxystearoyl-[acp]_C18H35O2SR <-> trans-octadec-2-enoyl-[acp]_C18H33OSR + H2O_H2O in the cytosol. Acetyl coenzyme A-acyl-carrier-protein transacylase (EC 4.2.1.61), encoded by AO090124000084.
- 3-hydroxystearoyl-[acp]_C18H35O2SR <-> trans-octadec-2-enoyl-[acp]_C18H33OSR + H2O_H2O in the cytosol. Acetyl coenzyme A-acyl-carrier-protein transacylase (EC 4.2.1.61), encoded by AO090011000040.
- trans-octadec-2-enoyl-[acp]_C18H33OSR + NADPH_C21H30N7O17P3 <-> stearoyl-[acp]_C18H35OSR + NADP(+)_C21H28N7O17P3 in the cytosol. Acetyl coenzyme A-acyl-carrier-protein transacylase (EC 1.3.1.9), encoded by AO090124000084.
- trans-octadec-2-enoyl-[acp]_C18H33OSR + NADPH_C21H30N7O17P3 <-> stearoyl-[acp]_C18H35OSR + NADP(+)_C21H28N7O17P3 in the cytosol. Acetyl coenzyme A-acyl-carrier-protein transacylase (EC 1.3.1.9), encoded by AO090011000040.
- stearoyl-[acp]_C18H35OSR + NADH_C21H29N7O14P2 + oxygen -> oleoyl-[acp]_C18H33OSR + 2 H2O_H2O + NAD(+)_C21H27N7O14P2 in the cytosol. Stearoyl-CoA 9-desaturase (EC 1.14.19.1), encoded by AO090005000456.
- oleoyl-[acp]_C18H33OSR + NADH_C21H29N7O14P2 + oxygen -> linolenoyl-[acp]_C18H29OSR + 2 H2O_H2O + NAD(+)_C21H27N7O14P2 in the cytosol. Oleate delta-12 desaturase (EC 1.14.19.3), encoded by AO090001000224.
- linolenoyl-[acp]_C18H29OSR + NADH_C21H29N7O14P2 + oxygen -> octadecatrienoyl-[acp]_C18H29OSR + 2 H2O_H2O + NAD(+)_C21H27N7O14P2 in the cytosol. Stearoyl-CoA 15-desaturase (EC 1.14.19.-), no gene assigned.
- octadecatrienoyl-[acp]_C18H29OSR + H2O_H2O -> octadecatrienoic acid_C18H30O2 + acyl-carrier protein_HSR in the cytosol. Acetyl coenzyme A-acyl-carrier-protein transacylase (EC 3.1.2.14), encoded by AO090124000084.
- octadecatrienoyl-[acp]_C18H29OSR + H2O_H2O -> octadecatrienoic acid_C18H30O2 + acyl-carrier protein_HSR in the cytosol. Acetyl coenzyme A-acyl-carrier-protein transacylase (EC 3.1.2.14), encoded by AO090011000040.
- 3-hydroxyhexanoyl-[acp]_C6H11O2SR <-> trans-hex-2-enoyl-[acp]_C6H9OSR + H2O_H2O in the cytosol. Acetyl coenzyme A-acyl-carrier-protein transacylase (EC 4.2.1.58), encoded by AO090124000084.
- 3-hydroxyhexanoyl-[acp]_C6H11O2SR <-> trans-hex-2-enoyl-[acp]_C6H9OSR + H2O_H2O in the cytosol. Acetyl coenzyme A-acyl-carrier-protein transacylase (EC 4.2.1.58), encoded by AO090011000040.
- butyryl-[acp]_C4H7OSR + H2O_H2O -> butyrate_C4H8O2 + acyl-carrier protein_HSR in the cytosol. Acetyl coenzyme A-acyl-carrier-protein transacylase (EC 3.1.2.14), encoded by AO090124000084.
- butyryl-[acp]_C4H7OSR + H2O_H2O -> butyrate_C4H8O2 + acyl-carrier protein_HSR in the cytosol. Acetyl coenzyme A-acyl-carrier-protein transacylase (EC 3.1.2.14), encoded by AO090011000040.
- hexanoyl-[acp]_C6H11OSR + H2O_H2O -> hexanoate_C6H12O2 + acyl-carrier protein_HSR in the cytosol. Acetyl coenzyme A-acyl-carrier-protein transacylase (EC 3.1.2.14), encoded by AO090124000084.
- hexanoyl-[acp]_C6H11OSR + H2O_H2O -> hexanoate_C6H12O2 + acyl-carrier protein_HSR in the cytosol. Acetyl coenzyme A-acyl-carrier-protein transacylase (EC 3.1.2.14), encoded by AO090011000040.
- octanoyl-[acp]_C8H15OSR + H2O_H2O -> octanoate_C8H16O2 + acyl-carrier protein_HSR in the cytosol. Acetyl coenzyme A-acyl-carrier-protein transacylase (EC 3.1.2.14), encoded by AO090124000084.
- octanoyl-[acp]_C8H15OSR + H2O_H2O -> octanoate_C8H16O2 + acyl-carrier protein_HSR in the cytosol. Acetyl coenzyme A-acyl-carrier-protein transacylase (EC 3.1.2.14), encoded by AO090011000040.
- decanoyl-[acp]_C10H19OSR + H2O_H2O -> decanoate_C10H20O2 + acyl-carrier protein_HSR in the cytosol. Acetyl coenzyme A-acyl-carrier-protein transacylase (EC 3.1.2.14), encoded by AO090124000084.
- decanoyl-[acp]_C10H19OSR + H2O_H2O -> decanoate_C10H20O2 + acyl-carrier protein_HSR in the cytosol. Acetyl coenzyme A-acyl-carrier-protein transacylase (EC 3.1.2.14), encoded by AO090011000040.
- lauroyl-[acp]_C12H23OSR + H2O_H2O -> laurate_C12H24O2 + acyl-carrier protein_HSR in the cytosol. Acetyl coenzyme A-acyl-carrier-protein transacylase (EC 3.1.2.14), encoded by AO090124000084.
- lauroyl-[acp]_C12H23OSR + H2O_H2O -> laurate_C12H24O2 + acyl-carrier protein_HSR in the cytosol. Acetyl coenzyme A-acyl-carrier-protein transacylase (EC 3.1.2.14), encoded by AO090011000040.
- myristoyl-[acp]_C14H27OSR + H2O_H2O -> myristate_C14H28O2 + acyl-carrier protein_HSR in the cytosol. Acetyl coenzyme A-acyl-carrier-protein transacylase (EC 3.1.2.14), encoded by AO090124000084.
- myristoyl-[acp]_C14H27OSR + H2O_H2O -> myristate_C14H28O2 + acyl-carrier protein_HSR in the cytosol. Acetyl coenzyme A-acyl-carrier-protein transacylase (EC 3.1.2.14), encoded by AO090011000040.
- palmitoyl-[acp]_C16H31OSR + H2O_H2O -> palmitate_C16H32O2 + acyl-carrier protein_HSR in the cytosol. Acetyl coenzyme A-acyl-carrier-protein transacylase (EC 3.1.2.14), encoded by AO090124000084.
- palmitoyl-[acp]_C16H31OSR + H2O_H2O -> palmitate_C16H32O2 + acyl-carrier protein_HSR in the cytosol. Acetyl coenzyme A-acyl-carrier-protein transacylase (EC 3.1.2.14), encoded by AO090011000040.
- hexadecenoyl-[acp]_C16H29OSR + H2O_H2O -> hexadecenoate_C16H29O2 + acyl-carrier protein_HSR in the cytosol. Acetyl coenzyme A-acyl-carrier-protein transacylase (EC 3.1.2.14), encoded by AO090124000084.
- hexadecenoyl-[acp]_C16H29OSR + H2O_H2O -> hexadecenoate_C16H29O2 + acyl-carrier protein_HSR in the cytosol. Acetyl coenzyme A-acyl-carrier-protein transacylase (EC 3.1.2.14), encoded by AO090011000040.
- hexadecadienoyl-[acp]_C16H27OSR + H2O_H2O -> hexadecadienoate_C16H27O2 + acyl-carrier protein_HSR in the cytosol. Acetyl coenzyme A-acyl-carrier-protein transacylase (EC 3.1.2.14), encoded by AO090124000084.
- hexadecadienoyl-[acp]_C16H27OSR + H2O_H2O -> hexadecadienoate_C16H27O2 + acyl-carrier protein_HSR in the cytosol. Acetyl coenzyme A-acyl-carrier-protein transacylase (EC 3.1.2.14), encoded by AO090011000040.
- stearoyl-[acp]_C18H35OSR + H2O_H2O -> stearate_C18H36O2 + acyl-carrier protein_HSR in the cytosol. Acetyl coenzyme A-acyl-carrier-protein transacylase (EC 3.1.2.14), encoded by AO090124000084.
- stearoyl-[acp]_C18H35OSR + H2O_H2O -> stearate_C18H36O2 + acyl-carrier protein_HSR in the cytosol. Acetyl coenzyme A-acyl-carrier-protein transacylase (EC 3.1.2.14), encoded by AO090011000040.
- oleoyl-[acp]_C18H33OSR + H2O_H2O -> oleic acid_C18H34O2 + acyl-carrier protein_HSR in the cytosol. Acetyl coenzyme A-acyl-carrier-protein transacylase (EC 3.1.2.14), encoded by AO090124000084.
- oleoyl-[acp]_C18H33OSR + H2O_H2O -> oleic acid_C18H34O2 + acyl-carrier protein_HSR in the cytosol. Acetyl coenzyme A-acyl-carrier-protein transacylase (EC 3.1.2.14), encoded by AO090011000040.
- linolenoyl-[acp]_C18H29OSR + H2O_H2O -> linoleate_C18H32O2 + acyl-carrier protein_HSR in the cytosol. Acetyl coenzyme A-acyl-carrier-protein transacylase (EC 3.1.2.14), encoded by AO090124000084.
- linolenoyl-[acp]_C18H29OSR + H2O_H2O -> linoleate_C18H32O2 + acyl-carrier protein_HSR in the cytosol. Acetyl coenzyme A-acyl-carrier-protein transacylase (EC 3.1.2.14), encoded by AO090011000040.
- oleoyl-[acp]_C18H33OSR + NADH_C21H29N7O14P2 + oxygen -> linolenoyl-[acp]_C18H29OSR + 2 H2O_H2O + NAD(+)_C21H27N7O14P2 in the cytosol. Oleate delta-12 desaturase (EC 1.14.19.3), encoded by AO090010000714.
- stearoyl-[acp]_C18H35OSR + NADH_C21H29N7O14P2 + oxygen -> oleoyl-[acp]_C18H33OSR + 2 H2O_H2O + NAD(+)_C21H27N7O14P2 in the cytosol. Stearoyl-CoA 9-desaturase (EC 1.14.19.1), encoded by AO090102000339.
- stearoyl-[acp]_C18H35OSR + NADH_C21H29N7O14P2 + oxygen -> oleoyl-[acp]_C18H33OSR + 2 H2O_H2O + NAD(+)_C21H27N7O14P2 in the cytosol. Stearoyl-CoA 9-desaturase (EC 1.14.19.1), encoded by AO090026000799.
- stearoyl-[acp]_C18H35OSR + NADH_C21H29N7O14P2 + oxygen -> oleoyl-[acp]_C18H33OSR + 2 H2O_H2O + NAD(+)_C21H27N7O14P2 in the cytosol. Stearoyl-CoA 9-desaturase (EC 1.14.19.1), encoded by AO090103000283.
- 3-oxohexanoyl-[acp]_C6H9O2SR + NADPH_C21H30N7O17P3 <-> 3-hydroxyhexanoyl-[acp]_C6H11O2SR + NADP(+)_C21H28N7O17P3 in the cytosol. 3-oxoacyl-[acyl-carrier-protein] reductase (EC 1.1.1.100), encoded by AO090023000924 and AO090023000082 and AO090003000520 and AO090005000145 and AO090010000429 and AO090011000370.
- ATP_C10H16N5O13P3 + holo-[carboxylase]_C17H27N5O4SR2 + CO2_CO2 -> ADP_C10H15N5O10P2 + carboxybiotin-carboxyl-carrier protein_C18H26N5O6SR2 + phosphate_H3O4P in the cytosol. Biotin carboxylase (EC 6.3.4.14), encoded by AO090011000838.
- acetyl-CoA_C23H38N7O17P3S + carboxybiotin-carboxyl-carrier protein_C18H26N5O6SR2 <-> holo-[carboxylase]_C17H27N5O4SR2 + malonyl-CoA_C24H38N7O19P3S in the cytosol. Acetyl-CoA carboxylase (EC 6.4.1.2), encoded by AO090011000838 and ZY098176.
- palmitoyl-[acp]_C16H31OSR + malonyl-[acp]_C3H3O3SR + 2 NADPH_C21H30N7O17P3 -> stearoyl-[acp]_C18H35OSR + CO2_CO2 + H2O_H2O + 2 NADP(+)_C21H28N7O17P3 + acyl-carrier protein_HSR in the cytosol. Fatty-acid synthase (EC 2.3.1.85), encoded by AO090010000107 and AO090010000171 and AO090026000012 and AO090124000083 and AO090010000156 and AO090011000040 and AO090124000084 and AO090011000046.
- palmitoyl-[acp]_C16H31OSR + NADH_C21H29N7O14P2 + oxygen -> hexadecenoyl-[acp]_C16H29OSR + 2 H2O_H2O + NAD(+)_C21H27N7O14P2 in the cytosol. Stearoyl-CoA 9-desaturase (EC 1.14.19.1), encoded by AO090005000456.
- hexadecenoyl-[acp]_C16H29OSR + NADH_C21H29N7O14P2 + oxygen -> hexadecadienoyl-[acp]_C16H27OSR + 2 H2O_H2O + NAD(+)_C21H27N7O14P2 in the cytosol. Oleate delta-12 desaturase (EC 1.14.19.3), encoded by AO090001000224.
- hexadecenoyl-[acp]_C16H29OSR + NADH_C21H29N7O14P2 + oxygen -> hexadecadienoyl-[acp]_C16H27OSR + 2 H2O_H2O + NAD(+)_C21H27N7O14P2 in the cytosol. Oleate delta-12 desaturase (EC 1.14.19.3), encoded by AO090010000714.
- palmitoyl-[acp]_C16H31OSR + NADH_C21H29N7O14P2 + oxygen -> hexadecenoyl-[acp]_C16H29OSR + 2 H2O_H2O + NAD(+)_C21H27N7O14P2 in the cytosol. Stearoyl-CoA 9-desaturase (EC 1.14.19.1), encoded by AO090102000339.
- palmitoyl-[acp]_C16H31OSR + NADH_C21H29N7O14P2 + oxygen -> hexadecenoyl-[acp]_C16H29OSR + 2 H2O_H2O + NAD(+)_C21H27N7O14P2 in the cytosol. Stearoyl-CoA 9-desaturase (EC 1.14.19.1), encoded by AO090026000799.
- palmitoyl-[acp]_C16H31OSR + NADH_C21H29N7O14P2 + oxygen -> hexadecenoyl-[acp]_C16H29OSR + 2 H2O_H2O + NAD(+)_C21H27N7O14P2 in the cytosol. Stearoyl-CoA 9-desaturase (EC 1.14.19.1), encoded by AO090103000283.
- myristoyl-[acp]_C14H27OSR + malonyl-[acp]_C3H3O3SR + 2 NADPH_C21H30N7O17P3 -> palmitoyl-[acp]_C16H31OSR + CO2_CO2 + H2O_H2O + 2 NADP(+)_C21H28N7O17P3 + acyl-carrier protein_HSR in the cytosol. Fatty-acid synthase (EC 2.3.1.85), encoded by AO090010000107 and AO090010000171 and AO090026000012 and AO090124000083 and AO090010000156 and AO090011000040 and AO090124000084 and AO090011000046.
- lauroyl-[acp]_C12H23OSR + malonyl-[acp]_C3H3O3SR + 2 NADPH_C21H30N7O17P3 -> myristoyl-[acp]_C14H27OSR + CO2_CO2 + H2O_H2O + 2 NADP(+)_C21H28N7O17P3 + acyl-carrier protein_HSR in the cytosol. Fatty-acid synthase (EC 2.3.1.85), encoded by AO090010000107 and AO090010000171 and AO090026000012 and AO090124000083 and AO090010000156 and AO090011000040 and AO090124000084 and AO090011000046.
- decanoyl-[acp]_C10H19OSR + malonyl-[acp]_C3H3O3SR + 2 NADPH_C21H30N7O17P3 -> lauroyl-[acp]_C12H23OSR + CO2_CO2 + H2O_H2O + 2 NADP(+)_C21H28N7O17P3 + acyl-carrier protein_HSR in the cytosol. Fatty-acid synthase (EC 2.3.1.85), encoded by AO090010000107 and AO090010000171 and AO090026000012 and AO090124000083 and AO090010000156 and AO090011000040 and AO090124000084 and AO090011000046.
- octanoyl-[acp]_C8H15OSR + malonyl-[acp]_C3H3O3SR + 2 NADPH_C21H30N7O17P3 -> decanoyl-[acp]_C10H19OSR + CO2_CO2 + H2O_H2O + 2 NADP(+)_C21H28N7O17P3 + acyl-carrier protein_HSR in the cytosol. Fatty-acid synthase (EC 2.3.1.85), encoded by AO090010000107 and AO090010000171 and AO090026000012 and AO090124000083 and AO090010000156 and AO090011000040 and AO090124000084 and AO090011000046.
- hexanoyl-[acp]_C6H11OSR + malonyl-[acp]_C3H3O3SR + 2 NADPH_C21H30N7O17P3 -> octanoyl-[acp]_C8H15OSR + CO2_CO2 + H2O_H2O + 2 NADP(+)_C21H28N7O17P3 + acyl-carrier protein_HSR in the cytosol. Fatty-acid synthase (EC 2.3.1.85), encoded by AO090010000107 and AO090010000171 and AO090026000012 and AO090124000083 and AO090010000156 and AO090011000040 and AO090124000084 and AO090011000046.

Subsystem: Fatty acid biosynthesis